Pathway: Valine, leucine and isoleucine degradation - Acidovorax sp. DW039
KEGG pathway aciq00280
Organism: Acidovorax sp. DW039 (Prokaryotes > Bacteria > Betaproteobacteria > Acidovorax)
Genes are placed on KEGG's reference pathway by orthology. The organism may not use every step.
Class: Metabolism > Amino acid metabolism

Leucine degradation, leucine => acetoacetate + acetyl-CoA (module M00036, partly present)
(1) L-Leucine <=> 4-Methyl-2-oxopentanoate. L-Leucine + 2-Oxoglutarate <=> 4-Methyl-2-oxopentanoate + L-Glutamate (R01090, EC 2.6.1.42). Catalysed by branched-chain amino acid aminotransferase: ACDW_03450.
(2) 4-Methyl-2-oxopentanoate + Enzyme N6-(lipoyl)lysine => [Dihydrolipoyllysine-residue (2-methylpropanoyl)transferase] S-(3-methylbutanoyl)dihydrolipoyllysine. Reaction R07601 then R07602. No gene is listed for this step.
(3) [Dihydrolipoyllysine-residue (2-methylpropanoyl)transferase] S-(3-methylbutanoyl)dihydrolipoyllysine => 3-Methylbutanoyl-CoA + Enzyme N6-(dihydrolipoyl)lysine. Reaction R04097. No gene is listed for this step.
(4) Enzyme N6-(dihydrolipoyl)lysine => Enzyme N6-(lipoyl)lysine. Enzyme N6-(dihydrolipoyl)lysine + NAD+ <=> Enzyme N6-(lipoyl)lysine + NADH + H+ (R07618, EC 1.8.1.4). Catalysed by dihydrolipoyl dehydrogenase: lpdA (ACDW_21170), lpdA (ACDW_24280).
(5) From the product of step 3: 3-Methylbutanoyl-CoA => 3-Methylcrotonyl-CoA. 3-Methylbutanoyl-CoA + FAD <=> 3-Methylcrotonyl-CoA + FADH2 (R04095, EC 1.3.8.4, 1.3.8.7). Catalysed by acyl-CoA dehydrogenase: ACDW_02450, ACDW_24990; isovaleryl-CoA dehydrogenase: ACDW_36620.
(6) 3-Methylcrotonyl-CoA => 3-Methylglutaconyl-CoA. ATP + 3-Methylcrotonyl-CoA + HCO3- <=> ADP + Orthophosphate + 3-Methylglutaconyl-CoA (R04138, EC 6.4.1.4). Catalysed by 3-methylcrotonyl-CoA carboxylase alpha subunit: ACDW_36400; 3-methylcrotonyl-CoA carboxylase beta subunit: ACDW_36460.
(7) 3-Methylglutaconyl-CoA <=> (S)-3-Hydroxy-3-methylglutaryl-CoA. (S)-3-Hydroxy-3-methylglutaryl-CoA <=> 3-Methylglutaconyl-CoA + H2O (R02085, EC 4.2.1.18). Catalysed by methylglutaconyl-CoA hydratase: ACDW_36420.
(8) (S)-3-Hydroxy-3-methylglutaryl-CoA => Acetoacetate. (S)-3-Hydroxy-3-methylglutaryl-CoA <=> Acetyl-CoA + Acetoacetate (R01360, EC 4.1.3.4). Catalysed by hydroxymethylglutaryl-CoA lyase: ACDW_05790, ACDW_29700, ACDW_31280, ACDW_36340.

Propanoyl-CoA metabolism, propanoyl-CoA => succinyl-CoA (module M00741, partly present)
(1) Propanoyl-CoA => (S)-Methylmalonyl-CoA. ATP + Propanoyl-CoA + HCO3- <=> ADP + Orthophosphate + (S)-Methylmalonyl-CoA (R01859, EC 6.4.1.3). Catalysed by propionyl-CoA carboxylase alpha subunit: accC (ACDW_23760); propionyl-CoA carboxylase beta subunit: ACDW_23740; acetyl-CoA/propionyl-CoA/long-chain acyl-CoA carboxylase, biotin carboxylase, biotin carboxyl carrier protein: ACDW_15330.
(2) (S)-Methylmalonyl-CoA <=> (R)-Methylmalonyl-CoA. Reaction R02765. No gene is listed for this step.
(3) (R)-Methylmalonyl-CoA <=> Succinyl-CoA (R00833, EC 5.4.99.2). Catalysed by methylmalonyl-CoA mutase: scpA (ACDW_23720).

Further reactions
* (S)-2-Methylbutanoyl-CoA => 2-Methylbut-2-enoyl-CoA. (S)-2-Methylbutanoyl-CoA + Acceptor <=> 2-Methylbut-2-enoyl-CoA + Reduced acceptor (R03172, EC 1.3.8.1, 1.3.8.7). Catalysed by butyryl-CoA dehydrogenase: ACDW_36550; acyl-CoA dehydrogenase: ACDW_02450, ACDW_24990.
* 2-Methylbut-2-enoyl-CoA => (2S,3S)-3-Hydroxy-2-methylbutanoyl-CoA. (2S,3S)-3-Hydroxy-2-methylbutanoyl-CoA <=> 2-Methylbut-2-enoyl-CoA + H2O (R04204, EC 4.2.1.17). Catalysed by enoyl-CoA hydratase: ACDW_12720, ACDW_43790.
* 2-Methylacetoacetyl-CoA => Propanoyl-CoA + Acetyl-CoA. Propanoyl-CoA + Acetyl-CoA <=> CoA + 2-Methylacetoacetyl-CoA (R00927, EC 2.3.1.16). Catalysed by acetyl-CoA acyltransferase: ACDW_07570, ACDW_07890, ACDW_20170.
* Acetyl-CoA <=> Acetoacetyl-CoA. 2 Acetyl-CoA <=> CoA + Acetoacetyl-CoA (R00238, EC 2.3.1.16, 2.3.1.9). Catalysed by acetyl-CoA C-acetyltransferase: ACDW_03020, ACDW_20420, ACDW_25300, ACDW_36590; acetyl-CoA acyltransferase: ACDW_07570, ACDW_07890, ACDW_20170.
* 2-Methylpropanoyl-CoA => 2-Methylprop-2-enoyl-CoA. 2-Methylpropanoyl-CoA + Acceptor <=> 2-Methylprop-2-enoyl-CoA + Reduced acceptor (R02661, EC 1.3.8.1, 1.3.8.7). Catalysed by butyryl-CoA dehydrogenase: ACDW_36550; acyl-CoA dehydrogenase: ACDW_02450, ACDW_24990.
* 2-Methylprop-2-enoyl-CoA => (S)-3-Hydroxyisobutyryl-CoA. 2-Methylprop-2-enoyl-CoA + H2O <=> (S)-3-Hydroxyisobutyryl-CoA (R04224, EC 4.2.1.17). Catalysed by enoyl-CoA hydratase: ACDW_12720, ACDW_43790.
* (S)-3-Hydroxyisobutyrate <=> (S)-Methylmalonate semialdehyde. (S)-3-Hydroxyisobutyrate + NAD+ <=> (S)-Methylmalonate semialdehyde + NADH + H+ (R05066, EC 1.1.1.31). Catalysed by 3-hydroxyisobutyrate dehydrogenase: mmsB (ACDW_22330).
* (S)-Methylmalonate semialdehyde => Methylmalonate. (S)-Methylmalonate semialdehyde + NAD+ + H2O <=> Methylmalonate + NADH + H+ (R03869, EC 1.2.1.3). Catalysed by aldehyde dehydrogenase (NAD+): ACDW_25820, ACDW_44620, ACDW_45070.
* Methylmalonate => (R)-Methylmalonyl-CoA. Methylmalonate + CoA + ATP <=> (R)-Methylmalonyl-CoA + AMP + Diphosphate (R03383, EC 6.2.1.-). Catalysed by malonyl-CoA/methylmalonyl-CoA synthetase: ACDW_27040.
* 3-Methylcrotonyl-CoA <=> 3-Hydroxyisovaleryl-CoA. 3-Hydroxyisovaleryl-CoA <=> 3-Methylcrotonyl-CoA + H2O (R04137, EC 4.2.1.17). Catalysed by enoyl-CoA hydratase: ACDW_12720, ACDW_43790.
* Acetoacetate <=> Acetoacetyl-CoA. Succinyl-CoA + Acetoacetate <=> Succinate + Acetoacetyl-CoA (R00410, EC 2.8.3.5). Catalysed by 3-oxoacid CoA-transferase subunit A: ACDW_20740; 3-oxoacid CoA-transferase subunit B: ACDW_20750.
* Acetoacetate => Acetoacetyl-CoA. ATP + Acetoacetate + CoA <=> AMP + Diphosphate + Acetoacetyl-CoA (R01357, EC 6.2.1.16). Catalysed by acetoacetyl-CoA synthetase: ACDW_01990.
* L-Valine <=> 3-Methyl-2-oxobutanoic acid. L-Valine + 2-Oxoglutarate <=> 3-Methyl-2-oxobutanoic acid + L-Glutamate (R01214, EC 2.6.1.42). Catalysed by branched-chain amino acid aminotransferase: ACDW_03450.
* 2-Methyl-3-oxopropanoate => Propanoyl-CoA. 2-Methyl-3-oxopropanoate + CoA + NAD+ <=> Propanoyl-CoA + CO2 + NADH + H+ (R00922, EC 1.2.1.27). Catalysed by malonate-semialdehyde dehydrogenase (acetylating) / methylmalonate-semialdehyde dehydrogenase: ACDW_22370, ACDW_42770.
* L-Isoleucine <=> (S)-3-Methyl-2-oxopentanoic acid. L-Isoleucine + 2-Oxoglutarate <=> (S)-3-Methyl-2-oxopentanoic acid + L-Glutamate (R02199, EC 2.6.1.42). Catalysed by branched-chain amino acid aminotransferase: ACDW_03450.
* L-3-Aminoisobutanoate <=> (S)-Methylmalonate semialdehyde. L-Alanine + (S)-Methylmalonate semialdehyde <=> Pyruvate + L-3-Aminoisobutanoate (R04187, EC 2.6.1.18). Catalysed by beta-alanine--pyruvate transaminase: ACDW_42790.
* L-3-Aminoisobutanoate <=> (S)-Methylmalonate semialdehyde. L-3-Aminoisobutanoate + 2-Oxoglutarate <=> (S)-Methylmalonate semialdehyde + L-Glutamate (R04188, EC 2.6.1.22). Catalysed by 4-aminobutyrate aminotransferase / (S)-3-amino-2-methylpropionate transaminase / 5-aminovalerate transaminase: ACDW_28570.

Other genes on the map
* ACDW_05340
